One subsystem of Lactobacillus salivarius UCC118 (Tjmoutinho/Lactobacillus), a genome-scale metabolic model of Ligilactobacillus salivarius UCC118: 4 reactions and 3 genes.
The model file names no subsystems; reactions are grouped by the subsystem or pathway that their identifiers have in BiGG, VMH, KEGG or MetaCyc, so a group may be only a fragment of its pathway.

- H2O + H+ + Cyromazine ⇌ NH3 + N-Cyclopropylammeline in the cytosol. rxn04779 (EC 3.5.4.-), encoded by 362948_._14_._peg_._759.
- H2O + H+ + N-Cyclopropylammeline ⇌ NH3 + N-Cyclopropylammelide in the cytosol. rxn04780 (EC 3.5.4.-), encoded by 362948_._14_._peg_._759.
- H2O + H+ + N-Cyclopropylammelide ⇌ Cyanuric acid + Cyclopropylamine in the cytosol. rxn04781 (EC 3.5.4.-), encoded by 362948_._14_._peg_._759.
- H2O + Biuret ⇌ NH3 + Allophanate in the cytosol. biuret amidohydrolase (EC 3.5.1.84), encoded by 362948_._14_._peg_._439 or 362948_._14_._peg_._729.

Genes: 362948_._14_._peg_._759, 362948_._14_._peg_._439, 362948_._14_._peg_._729

Subsystem: Atrazine degradation